Pyruvate metabolism in Pantoea dispersa
Subsystem of Pantoea.dispersa_20_model (LanCong07/maize), a genome-scale metabolic model of Pantoea dispersa. It holds 5 reactions and 1 gene.
The model file names no subsystems; reactions are grouped by the subsystem or pathway that their identifiers have in BiGG, VMH, KEGG or MetaCyc, so a group may be only a fragment of its pathway.

- Acetate + ATP <-> Acetyl-adenylate + Diphosphate in the cytosol. AADb, no gene assigned.
- Acetyl-adenylate + CoA <-> Acetyl-CoA + AMP in the cytosol. AADa, no gene assigned.
- Acetaldehyde + CoA + NAD+ <-> Acetyl-CoA + H+ + NADH in the cytosol. Acetaldehyde dehydrogenase (acetylating) (EC 1.2.1.10), encoded by bin2_fa_16.
- Ethanol + NAD+ <-> Acetaldehyde + H+ + NADH in the cytosol. Alcohol dehydrogenase (ethanol) (EC 1.1.1.1, 1.1.1.71), encoded by bin2_fa_16.
- CoA + Flavodoxin (oxidized) - obsolete + H+ + Pyruvate -> Acetyl-CoA + CO2 + Flavodoxin (reduced) - obsolete in the cytosol. Pyruvate flavodoxin oxidoreductase (EC 1.2.7.-, 1.2.7.1), no gene assigned.